# Carbon metabolism - Brachybacterium saurashtrense
KEGG pathway bsau01200
Organism: Brachybacterium saurashtrense (Prokaryotes > Bacteria > Actinomycetota > Brachybacterium)
The steps and any description are KEGG's general ones. This genome's genes are matched to them by orthology.
Class: Pathway map

Carbon metabolism is the most basic aspect of life. This map presents an overall view of central carbon metabolism, where the number of carbons is shown for each compound denoted by a circle, excluding a cofactor (CoA, CoM, THF, or THMPT) that is replaced by an asterisk. The map contains carbon utilization pathways of glycolysis (map00010), pentose phosphate pathway (map00030), and citrate cycle (map00020), and six known carbon fixation pathways (map00710 and map00720) as well as some pathways of methane metabolism (map00680). The six carbon fixation pathways are: (1) reductive pentose phosphate cycle (Calvin cycle) in plants and cyanobacteria that perform oxygenic photosynthesis, (2) reductive citrate cycle in photosynthetic green sulfur bacteria and some chemolithoautotrophs, (3) 3-hydroxypropionate bi-cycle in photosynthetic green nonsulfur bacteria, two variants of 4-hydroxybutyrate pathways in Crenarchaeota called (4) hydroxypropionate-hydroxybutyrate cycle and (5) dicarboxylate-hydroxybutyrate cycle, and (6) reductive acetyl-CoA pathway in methanogenic bacteria.

Pentose phosphate pathway (Pentose phosphate cycle) (module M00004, complete in this genome):
1) beta-D-Glucose 6-phosphate => D-Glucono-1,5-lactone 6-phosphate. beta-D-Glucose 6-phosphate + NADP+ <=> D-Glucono-1,5-lactone 6-phosphate + NADPH + H+ (R02736, EC 1.1.1.363, 1.1.1.49). Catalysed by glucose-6-phosphate 1-dehydrogenase: DWV08_05125. Alternatively: beta-D-Glucose 6-phosphate + NAD+ <=> D-Glucono-1,5-lactone 6-phosphate + NADH + H+ (R10907, EC 1.1.1.363, 1.1.1.388). Catalysed by glucose-6-phosphate 1-dehydrogenase: DWV08_05125; NAD+ dependent glucose-6-phosphate dehydrogenase: DWV08_07345.
2) D-Glucono-1,5-lactone 6-phosphate => 6-Phospho-D-gluconate. D-Glucono-1,5-lactone 6-phosphate + H2O <=> 6-Phospho-D-gluconate (R02035, EC 3.1.1.31). Catalysed by 6-phosphogluconolactonase: DWV08_09515.
3) 6-Phospho-D-gluconate => D-Ribulose 5-phosphate. 6-Phospho-D-gluconate + NADP+ <=> D-Ribulose 5-phosphate + CO2 + NADPH + H+ (R01528, EC 1.1.1.44). Catalysed by 6-phosphogluconate dehydrogenase: DWV08_01315. Alternatively: 6-Phospho-D-gluconate + NAD+ <=> D-Ribulose 5-phosphate + CO2 + NADH + H+ (R10221, EC 1.1.1.343). Catalysed by 6-phosphogluconate dehydrogenase: DWV08_01315.
4) D-Ribulose 5-phosphate <=> D-Xylulose 5-phosphate (R01529, EC 5.1.3.1). Catalysed by ribulose-phosphate 3-epimerase: rpe (DWV08_05545).
5) From the product of step 3: D-Ribulose 5-phosphate <=> D-Ribose 5-phosphate. D-Ribose 5-phosphate <=> D-Ribulose 5-phosphate (R01056, EC 5.3.1.6). Catalysed by ribose 5-phosphate isomerase B: DWV08_03110, DWV08_12605, DWV08_14410.
6) D-Ribose 5-phosphate + D-Xylulose 5-phosphate <=> Sedoheptulose 7-phosphate + D-Glyceraldehyde 3-phosphate. Sedoheptulose 7-phosphate + D-Glyceraldehyde 3-phosphate <=> D-Ribose 5-phosphate + D-Xylulose 5-phosphate (R01641, EC 2.2.1.1). Catalysed by transketolase: DWV08_05135, DWV08_06180, DWV08_14320, DWV08_14325.
7) Sedoheptulose 7-phosphate + D-Glyceraldehyde 3-phosphate <=> D-Erythrose 4-phosphate + D-Fructose 6-phosphate (R08575, EC 2.2.1.2). Catalysed by transaldolase: tal (DWV08_05130).
8) D-Erythrose 4-phosphate + D-Xylulose 5-phosphate <=> D-Fructose 6-phosphate + D-Glyceraldehyde 3-phosphate. D-Fructose 6-phosphate + D-Glyceraldehyde 3-phosphate <=> D-Erythrose 4-phosphate + D-Xylulose 5-phosphate (R01067, EC 2.2.1.1). Catalysed by transketolase: DWV08_05135, DWV08_06180, DWV08_14320, DWV08_14325.
9) D-Fructose 6-phosphate <=> alpha-D-Glucose 6-phosphate. alpha-D-Glucose 6-phosphate <=> D-Fructose 6-phosphate (R13199, EC 5.3.1.9). Catalysed by glucose-6-phosphate isomerase: DWV08_02795.
10) alpha-D-Glucose 6-phosphate <=> beta-D-Glucose 6-phosphate (R02739, EC 5.3.1.9). Catalysed by glucose-6-phosphate isomerase: DWV08_02795.

Glycolysis (Embden-Meyerhof pathway), glucose => pyruvate (module M00001, complete in this genome):
1) alpha-D-Glucose => alpha-D-Glucose 6-phosphate. ATP + alpha-D-Glucose <=> ADP + alpha-D-Glucose 6-phosphate (R01786, EC 2.7.1.2). Catalysed by glucokinase: DWV08_01430, DWV08_04610. Alternatively: Polyphosphate + alpha-D-Glucose <=> Polyphosphate + alpha-D-Glucose 6-phosphate (R02189, EC 2.7.1.63). Catalysed by polyphosphate glucokinase: DWV08_05785.
2) alpha-D-Glucose 6-phosphate <=> D-Fructose 6-phosphate. Reaction R13199 (DWV08_02795), as in step 9 of module M00004.
3) D-Fructose 6-phosphate => D-Fructose 1,6-bisphosphate. ATP + D-Fructose 6-phosphate <=> ADP + D-Fructose 1,6-bisphosphate (R00756, EC 2.7.1.11). Catalysed by ATP-dependent phosphofructokinase / diphosphate-dependent phosphofructokinase: DWV08_02780.
4) D-Fructose 1,6-bisphosphate <=> Glycerone phosphate + D-Glyceraldehyde 3-phosphate (R01068, EC 4.1.2.13). Catalysed by fructose-bisphosphate aldolase, class II: DWV08_10650.
5) Glycerone phosphate <=> D-Glyceraldehyde 3-phosphate. D-Glyceraldehyde 3-phosphate <=> Glycerone phosphate (R01015, EC 5.3.1.1). Catalysed by triosephosphate isomerase (TIM): DWV08_05110.
6) D-Glyceraldehyde 3-phosphate <=> 3-Phospho-D-glyceroyl phosphate. D-Glyceraldehyde 3-phosphate + Orthophosphate + NAD+ <=> 3-Phospho-D-glyceroyl phosphate + NADH + H+ (R01061, EC 1.2.1.12). Catalysed by glyceraldehyde 3-phosphate dehydrogenase (phosphorylating): gap (DWV08_05100).
7) 3-Phospho-D-glyceroyl phosphate <=> 3-Phospho-D-glycerate. ATP + 3-Phospho-D-glycerate <=> ADP + 3-Phospho-D-glyceroyl phosphate (R01512, EC 2.7.2.3). Catalysed by phosphoglycerate kinase: DWV08_05105.
8) 3-Phospho-D-glycerate <=> 2-Phospho-D-glycerate. 2-Phospho-D-glycerate <=> 3-Phospho-D-glycerate (R01518, EC 5.4.2.11). Catalysed by 2,3-bisphosphoglycerate-dependent phosphoglycerate mutase: DWV08_01695; 2,3-bisphosphoglycerate-dependent phosphoglycerate mutase: DWV08_11265.
9) 2-Phospho-D-glycerate <=> Phosphoenolpyruvate. 2-Phospho-D-glycerate <=> Phosphoenolpyruvate + H2O (R00658, EC 4.2.1.11). Catalysed by enolase 1/2/3: DWV08_04100.
10) Phosphoenolpyruvate => Pyruvate. ATP + Pyruvate <=> ADP + Phosphoenolpyruvate (R00200, EC 2.7.1.40). Catalysed by pyruvate kinase: pyk (DWV08_04960).

Citrate cycle (TCA cycle, Krebs cycle) (module M00009, complete in this genome):
1) Acetyl-CoA + Oxaloacetate <=> Citrate. Citrate + CoA <=> Acetyl-CoA + H2O + Oxaloacetate (R00351, EC 2.3.3.1, 2.3.3.5). Catalysed by citrate synthase: DWV08_02850; 2-methylcitrate synthase: DWV08_03255.
2) Citrate => Isocitrate. Citrate <=> cis-Aconitate + H2O (R01325, EC 4.2.1.3). Catalysed by aconitate hydratase: DWV08_00250, acnA (DWV08_04755). Then: Isocitrate <=> cis-Aconitate + H2O (R01900, EC 4.2.1.3). Catalysed by aconitate hydratase: DWV08_00250, acnA. Alternatively: Citrate <=> Isocitrate (R01324, EC 4.2.1.3). Catalysed by aconitate hydratase: DWV08_00250, acnA.
3) Isocitrate => 2-Oxoglutarate. Isocitrate + NADP+ <=> Oxalosuccinate + NADPH + H+ (R01899, EC 1.1.1.42). Catalysed by isocitrate dehydrogenase: DWV08_08450. Then: Oxalosuccinate <=> 2-Oxoglutarate + CO2 (R00268, EC 1.1.1.42). Catalysed by isocitrate dehydrogenase: DWV08_08450. Alternatively: Isocitrate + NADP+ <=> 2-Oxoglutarate + CO2 + NADPH + H+ (R00267, EC 1.1.1.42). Catalysed by isocitrate dehydrogenase: DWV08_08450.
4) 2-Oxoglutarate + Enzyme N6-(lipoyl)lysine => [Dihydrolipoyllysine-residue succinyltransferase] S-succinyldihydrolipoyllysine. 2-Oxoglutarate + Thiamin diphosphate <=> 3-Carboxy-1-hydroxypropyl-ThPP + CO2 (R00621, EC 1.2.4.2). Catalysed by multifunctional 2-oxoglutarate metabolism enzyme: DWV08_07150. Then: 3-Carboxy-1-hydroxypropyl-ThPP + Enzyme N6-(lipoyl)lysine <=> [Dihydrolipoyllysine-residue succinyltransferase] S-succinyldihydrolipoyllysine + Thiamin diphosphate (R03316, EC 1.2.4.2). Catalysed by multifunctional 2-oxoglutarate metabolism enzyme: DWV08_07150. Alternatively: 2-Oxoglutarate + Enzyme N6-(lipoyl)lysine <=> [Dihydrolipoyllysine-residue succinyltransferase] S-succinyldihydrolipoyllysine + CO2 (R01700, EC 1.2.4.2). Catalysed by multifunctional 2-oxoglutarate metabolism enzyme: DWV08_07150.
5) [Dihydrolipoyllysine-residue succinyltransferase] S-succinyldihydrolipoyllysine => Succinyl-CoA + Enzyme N6-(dihydrolipoyl)lysine. Succinyl-CoA + Enzyme N6-(dihydrolipoyl)lysine <=> CoA + [Dihydrolipoyllysine-residue succinyltransferase] S-succinyldihydrolipoyllysine (R02570, EC 2.3.1.61). Catalysed by multifunctional 2-oxoglutarate metabolism enzyme: DWV08_07150.
6) Enzyme N6-(dihydrolipoyl)lysine => Enzyme N6-(lipoyl)lysine. Enzyme N6-(dihydrolipoyl)lysine + NAD+ <=> Enzyme N6-(lipoyl)lysine + NADH + H+ (R07618, EC 1.8.1.4). Catalysed by dihydrolipoyl dehydrogenase: lpdA (DWV08_05705).
7) Succinyl-CoA <=> Succinate. ATP + Succinate + CoA <=> ADP + Orthophosphate + Succinyl-CoA (R00405, EC 6.2.1.5). Catalysed by succinyl-CoA synthetase alpha subunit: DWV08_01810; succinyl-CoA synthetase beta subunit: DWV08_01805.
8) Succinate <=> Fumarate. Quinone + Succinate <=> Hydroquinone + Fumarate (R02164, EC 1.3.5.1). Catalysed by succinate dehydrogenase flavoprotein subunit: DWV08_08105; succinate dehydrogenase iron-sulfur subunit: DWV08_08110; succinate dehydrogenase cytochrome b subunit: sdhC (DWV08_08095); succinate dehydrogenase membrane anchor subunit: DWV08_08100.
9) Fumarate <=> (S)-Malate. (S)-Malate <=> Fumarate + H2O (R01082, EC 4.2.1.2). Catalysed by fumarate hydratase, class II: DWV08_08985.
10) (S)-Malate => Oxaloacetate. (S)-Malate + Quinone <=> Oxaloacetate + Hydroquinone (R00361, EC 1.1.5.4). Catalysed by malate dehydrogenase (quinone): DWV08_03740.

Methylcitrate cycle (module M00982, complete in this genome):
1) Oxaloacetate + Propanoyl-CoA <=> 2-Methylcitrate. 2-Methylcitrate + CoA <=> Propanoyl-CoA + Oxaloacetate + H2O (R00931, EC 2.3.3.5). Catalysed by 2-methylcitrate synthase: DWV08_03255.
2) 2-Methylcitrate => 2-Methyl-trans-aconitate. Reaction R11263. No gene is listed for this step.
3) 2-Methyl-trans-aconitate => (Z)-But-2-ene-1,2,3-tricarboxylate. Reaction R11264. No gene is listed for this step.
- Alternative to steps 2-3: 2-Methylcitrate => (Z)-But-2-ene-1,2,3-tricarboxylate. 2-Methylcitrate <=> (Z)-But-2-ene-1,2,3-tricarboxylate + H2O (R04424, EC 4.2.1.79). Catalysed by 2-methylcitrate dehydratase: DWV08_03265.
4) (Z)-But-2-ene-1,2,3-tricarboxylate <=> (2S,3R)-3-Hydroxybutane-1,2,3-tricarboxylate. (2S,3R)-3-Hydroxybutane-1,2,3-tricarboxylate <=> (Z)-But-2-ene-1,2,3-tricarboxylate + H2O (R04425, EC 4.2.1.99). Catalysed by aconitate hydratase A / 2-methylisocitrate dehydratase: acnA.
5) (2S,3R)-3-Hydroxybutane-1,2,3-tricarboxylate <=> Succinate. (2S,3R)-3-Hydroxybutane-1,2,3-tricarboxylate <=> Pyruvate + Succinate (R00409, EC 4.1.3.30). Catalysed by isocitrate/methylisocitrate lyase: DWV08_14125.
6) Succinate <=> Fumarate. Reaction R02164 (DWV08_08105, DWV08_08110, sdhC, DWV08_08100), as in step 8 of module M00009.
7) Fumarate <=> (S)-Malate. Reaction R01082 (DWV08_08985), as in step 9 of module M00009.
8) (S)-Malate => Oxaloacetate. Reaction R00361 (DWV08_03740), as in step 10 of module M00009.

Glycine cleavage system (module M00621, complete in this genome):
1) Glycine + Lipoylprotein <=> [Protein]-S8-aminomethyldihydrolipoyllysine + CO2 (R03425, EC 1.4.4.2). Catalysed by glycine cleavage system P protein (glycine dehydrogenase): gcvP (DWV08_03465).
2) [Protein]-S8-aminomethyldihydrolipoyllysine + Tetrahydrofolate <=> Dihydrolipoylprotein + 5,10-Methylenetetrahydrofolate + Ammonia (R04125, EC 2.1.2.10). Catalysed by glycine cleavage system T protein (aminomethyltransferase): gcvT (DWV08_03455).
3) Dihydrolipoylprotein => Lipoylprotein. Dihydrolipoylprotein + NAD+ <=> Lipoylprotein + NADH + H+ (R03815, EC 1.8.1.4). Catalysed by dihydrolipoyl dehydrogenase: lpdA.
4) From the substrate of step 2: Glycine + Tetrahydrofolate => Ammonia + 5,10-Methylenetetrahydrofolate. Glycine + Tetrahydrofolate + NAD+ <=> 5,10-Methylenetetrahydrofolate + Ammonia + CO2 + NADH + H+ (R01221, EC 1.4.1.27). Catalysed by glycine cleavage system P protein (glycine dehydrogenase): gcvP; dihydrolipoyl dehydrogenase: lpdA; glycine cleavage system T protein (aminomethyltransferase): gcvT; glycine cleavage system H protein: gcvH (DWV08_03460).

Serine biosynthesis, glycerate-3P => serine (module M00020, complete in this genome):
1) 3-Phospho-D-glycerate => 3-Phosphonooxypyruvate. 3-Phospho-D-glycerate + NAD+ <=> 3-Phosphonooxypyruvate + NADH + H+ (R01513, EC 1.1.1.95). Catalysed by D-3-phosphoglycerate dehydrogenase / 2-oxoglutarate reductase: DWV08_06820.
2) 3-Phosphonooxypyruvate => O-Phospho-L-serine. O-Phospho-L-serine + 2-Oxoglutarate <=> 3-Phosphonooxypyruvate + L-Glutamate (R04173, EC 2.6.1.52). Catalysed by phosphoserine aminotransferase: DWV08_04140.
3) O-Phospho-L-serine => L-Serine. O-Phospho-L-serine + H2O <=> L-Serine + Orthophosphate (R00582, EC 3.1.3.3). Catalysed by phosphoserine phosphatase: serB (DWV08_05435).

Cysteine biosynthesis, serine => cysteine (module M00021, complete in this genome):
1) L-Serine => O-Acetyl-L-serine. L-Serine + Acetyl-CoA <=> O-Acetyl-L-serine + CoA (R00586, EC 2.3.1.30). Catalysed by serine O-acetyltransferase: cysE (DWV08_03430).
2) O-Acetyl-L-serine + Hydrogen sulfide => L-Cysteine. O-Acetyl-L-serine + Hydrogen sulfide <=> L-Cysteine + Acetate (R00897, EC 2.5.1.47). Catalysed by cysteine synthase: cysK (DWV08_03425), DWV08_12860.

Phosphate acetyltransferase-acetate kinase pathway, acetyl-CoA => acetate (module M00579, complete in this genome):
1) Acetyl-CoA <=> Acetyl phosphate. Acetyl-CoA + Orthophosphate <=> CoA + Acetyl phosphate (R00230, EC 2.3.1.8). Catalysed by phosphate acetyltransferase: DWV08_01650.
2) Acetyl phosphate <=> Acetate. ATP + Acetate <=> ADP + Acetyl phosphate (R00315, EC 2.7.2.1). Catalysed by acetate kinase: DWV08_01645.

Reductive pentose phosphate cycle (Calvin cycle) (module M00165, partly present):
1) CO2 + D-Ribulose 1,5-bisphosphate => 3-Phospho-D-glycerate. Reaction R00024. No gene is listed for this step.
2) 3-Phospho-D-glycerate <=> 3-Phospho-D-glyceroyl phosphate. Reaction R01512 (DWV08_05105), as in step 7 of module M00001.
3) 3-Phospho-D-glyceroyl phosphate <=> D-Glyceraldehyde 3-phosphate. Reaction R01061 (gap), as in step 6 of module M00001.
4) D-Glyceraldehyde 3-phosphate <=> Glycerone phosphate. Reaction R01015 (DWV08_05110), as in step 5 of module M00001.
5) D-Glyceraldehyde 3-phosphate + Glycerone phosphate <=> D-Fructose 1,6-bisphosphate. Reaction R01068 (DWV08_10650), as in step 4 of module M00001.
6) D-Fructose 1,6-bisphosphate => D-Fructose 6-phosphate. D-Fructose 1,6-bisphosphate + H2O <=> D-Fructose 6-phosphate + Orthophosphate (R00762, EC 3.1.3.11). Catalysed by fructose-1,6-bisphosphatase II: glpX (DWV08_15070).
7) D-Fructose 6-phosphate + D-Glyceraldehyde 3-phosphate <=> D-Erythrose 4-phosphate + D-Xylulose 5-phosphate. Reaction R01067 (DWV08_05135, DWV08_06180, DWV08_14320, DWV08_14325), as in step 8 of module M00004.
8) D-Erythrose 4-phosphate + Glycerone phosphate => Sedoheptulose 1,7-bisphosphate. Sedoheptulose 1,7-bisphosphate <=> Glycerone phosphate + D-Erythrose 4-phosphate (R01829, EC 4.1.2.13). Catalysed by fructose-bisphosphate aldolase, class II: DWV08_10650.
9) From the product of step 7: D-Erythrose 4-phosphate + D-Fructose 6-phosphate <=> Sedoheptulose 7-phosphate + D-Glyceraldehyde 3-phosphate. Reaction R08575 (tal), as in step 7 of module M00004.
10) From the product of step 8: Sedoheptulose 1,7-bisphosphate => Sedoheptulose 7-phosphate. Reaction R01845. No gene is listed for this step.
11) Sedoheptulose 7-phosphate + D-Glyceraldehyde 3-phosphate <=> D-Ribose 5-phosphate + D-Xylulose 5-phosphate. Reaction R01641 (DWV08_05135, DWV08_06180, DWV08_14320, DWV08_14325), as in step 6 of module M00004.
12) D-Ribose 5-phosphate <=> D-Ribulose 5-phosphate. Reaction R01056 (DWV08_03110, DWV08_12605, DWV08_14410), as in step 5 of module M00004.
13) From the product of step 11: D-Xylulose 5-phosphate <=> D-Ribulose 5-phosphate. Reaction R01529 (rpe), as in step 4 of module M00004.
14) D-Ribulose 5-phosphate => D-Ribulose 1,5-bisphosphate. Reaction R01523. No gene is listed for this step.

Semi-phosphorylative Entner-Doudoroff pathway, gluconate => glycerate-3P (module M00308, partly present):
1) D-Gluconic acid => 2-Dehydro-3-deoxy-D-gluconate. Reaction R01538. No gene is listed for this step.
2) 2-Dehydro-3-deoxy-D-gluconate => 2-Dehydro-3-deoxy-6-phospho-D-gluconate. ATP + 2-Dehydro-3-deoxy-D-gluconate <=> ADP + 2-Dehydro-3-deoxy-6-phospho-D-gluconate (R01541, EC 2.7.1.45). Catalysed by 2-dehydro-3-deoxygluconokinase: DWV08_00175.
3) 2-Dehydro-3-deoxy-6-phospho-D-gluconate <=> D-Glyceraldehyde 3-phosphate + Pyruvate (R05605, EC 4.1.2.14). Catalysed by 2-dehydro-3-deoxyphosphogluconate aldolase / (4S)-4-hydroxy-2-oxoglutarate aldolase: DWV08_00180.
4) D-Glyceraldehyde 3-phosphate <=> 3-Phospho-D-glyceroyl phosphate. Reaction R01061 (gap), as in step 6 of module M00001.
5) 3-Phospho-D-glyceroyl phosphate <=> 3-Phospho-D-glycerate. Reaction R01512 (DWV08_05105), as in step 7 of module M00001.

Glyoxylate cycle (module M00012, partly present):
1) Acetyl-CoA + Oxaloacetate <=> Citrate. Reaction R00351 (DWV08_02850, DWV08_03255), as in step 1 of module M00009.
2) Citrate => cis-Aconitate. Reaction R01325 (DWV08_00250, acnA), as in step 2 of module M00009.
3) cis-Aconitate => Isocitrate. Reaction R01900 (DWV08_00250, acnA), as in step 2 of module M00009.
4) Isocitrate => Glyoxylate. Isocitrate <=> Succinate + Glyoxylate (R00479, EC 4.1.3.1). Catalysed by isocitrate/methylisocitrate lyase: DWV08_14125.
5) Acetyl-CoA + Glyoxylate <=> (S)-Malate. (S)-Malate + CoA <=> Acetyl-CoA + H2O + Glyoxylate (R00472, EC 2.3.3.9). Catalysed by malate synthase: aceB (DWV08_14130).
6) (S)-Malate <=> Oxaloacetate. Reaction R00342. No gene is listed for this step.

Further reactions:
- Acetyl-CoA => Malonyl-CoA. ATP + Acetyl-CoA + HCO3- <=> ADP + Orthophosphate + Malonyl-CoA (R00742, EC 6.4.1.2). Catalysed by acetyl-CoA/propionyl-CoA/long-chain acyl-CoA carboxylase, biotin carboxylase, biotin carboxyl carrier protein: DWV08_08025.
- Propanoyl-CoA => (S)-Methylmalonyl-CoA. ATP + Propanoyl-CoA + HCO3- <=> ADP + Orthophosphate + (S)-Methylmalonyl-CoA (R01859, EC 6.4.1.3). Catalysed by acetyl-CoA/propionyl-CoA/long-chain acyl-CoA carboxylase, biotin carboxylase, biotin carboxyl carrier protein: DWV08_08025; propionyl-CoA/long-chain acyl-CoA carboxylase carboxyl transferase subunit: DWV08_08005.
- Crotonoyl-CoA <=> (S)-3-Hydroxybutanoyl-CoA. (S)-3-Hydroxybutanoyl-CoA <=> Crotonoyl-CoA + H2O (R03026, EC 4.2.1.150). Catalysed by short-chain-enoyl-CoA hydratase: DWV08_16250.
- Acetoacetyl-CoA <=> Acetyl-CoA. 2 Acetyl-CoA <=> CoA + Acetoacetyl-CoA (R00238, EC 2.3.1.9). Catalysed by acetyl-CoA C-acetyltransferase: DWV08_09225, DWV08_12895, DWV08_13570.
- Pyruvate => Phosphoenolpyruvate. ATP + Pyruvate + H2O <=> AMP + Phosphoenolpyruvate + Orthophosphate (R00199, EC 2.7.9.2). Catalysed by pyruvate, water dikinase: DWV08_13740.
- Phosphoenolpyruvate => Oxaloacetate. Orthophosphate + Oxaloacetate <=> H2O + Phosphoenolpyruvate + CO2 (R00345, EC 4.1.1.31). Catalysed by phosphoenolpyruvate carboxylase: DWV08_00960.
- Hydrogen peroxide => Oxygen. 2 Hydrogen peroxide <=> Oxygen + 2 H2O (R00009, EC 1.11.1.6). Catalysed by catalase: DWV08_10050.
- Glycine => L-Serine. 5,10-Methylenetetrahydrofolate + Glycine + H2O <=> Tetrahydrofolate + L-Serine (R00945, EC 2.1.2.1). Catalysed by glycine hydroxymethyltransferase: DWV08_08130.
- (S)-Malate <=> Pyruvate. (S)-Malate + NAD+ <=> Pyruvate + CO2 + NADH + H+ (R00214, EC 1.1.1.38). Catalysed by malate dehydrogenase (oxaloacetate-decarboxylating): DWV08_07505.
- Acetate => Acetyl-CoA. ATP + Acetate + CoA <=> AMP + Diphosphate + Acetyl-CoA (R00235, EC 6.2.1.1). Catalysed by acetyl-CoA synthetase: acs (DWV08_03575), acs (DWV08_11100).
- Formate + Tetrahydrofolate => 10-Formyltetrahydrofolate. Tetrahydrofolate + Formate + ATP <=> ADP + Orthophosphate + 10-Formyltetrahydrofolate (R00943, EC 6.3.4.3). Catalysed by formate--tetrahydrofolate ligase: DWV08_10365.
- 10-Formyltetrahydrofolate => 5,10-Methenyltetrahydrofolate. 5,10-Methenyltetrahydrofolate + H2O <=> 10-Formyltetrahydrofolate + H+ (R01655, EC 3.5.4.9). Catalysed by methylenetetrahydrofolate dehydrogenase (NADP+) / methenyltetrahydrofolate cyclohydrolase: DWV08_08125.
- 5,10-Methenyltetrahydrofolate => 5,10-Methylenetetrahydrofolate. 5,10-Methylenetetrahydrofolate + NADP+ <=> 5,10-Methenyltetrahydrofolate + NADPH (R01220, EC 1.5.1.5). Catalysed by methylenetetrahydrofolate dehydrogenase (NADP+) / methenyltetrahydrofolate cyclohydrolase: DWV08_08125.
- 5,10-Methylenetetrahydrofolate => 5-Methyltetrahydrofolate. 5-Methyltetrahydrofolate + NAD+ <=> 5,10-Methylenetetrahydrofolate + NADH + H+ (R07168, EC 1.5.1.54). Catalysed by methylenetetrahydrofolate reductase (NADH): DWV08_07325.
- Propanoyl-CoA => Propenoyl-CoA. Propanoyl-CoA + Oxygen <=> Propenoyl-CoA + Hydrogen peroxide (R12356, EC 1.3.3.6). Catalysed by acyl-CoA oxidase: DWV08_09235.
- 3-Oxopropanoate => Acetyl-CoA. 3-Oxopropanoate + CoA + NAD+ <=> Acetyl-CoA + CO2 + NADH + H+ (R00705, EC 1.2.1.18, 1.2.1.27). Catalysed by malonate-semialdehyde dehydrogenase (acetylating) / methylmalonate-semialdehyde dehydrogenase: mmsA (DWV08_14550).
- 3-Oxopropanoate => Acetyl-CoA. 3-Oxopropanoate + CoA + NADP+ <=> Acetyl-CoA + CO2 + NADPH + H+ (R00706, EC 1.2.1.18). Catalysed by malonate-semialdehyde dehydrogenase (acetylating) / methylmalonate-semialdehyde dehydrogenase: mmsA.
- D-Ribose 5-phosphate <=> 5-Phospho-alpha-D-ribose 1-diphosphate. ATP + D-Ribose 5-phosphate <=> AMP + 5-Phospho-alpha-D-ribose 1-diphosphate (R01049, EC 2.7.6.1). Catalysed by ribose-phosphate pyrophosphokinase: DWV08_04065.
- Pyruvate => Acetyl-CoA. Pyruvate + CoA + NAD+ <=> Acetyl-CoA + CO2 + NADH + H+ (R00209, EC 1.2.1.104). Catalysed by pyruvate dehydrogenase E1 component: aceE (DWV08_05830); dihydrolipoyl dehydrogenase: lpdA; pyruvate dehydrogenase E2 component (dihydrolipoyllysine-residue acetyltransferase): sucB (DWV08_05710).
- Butanoyl-CoA => Crotonoyl-CoA. Butanoyl-CoA + FAD <=> FADH2 + Crotonoyl-CoA (R01175, EC 1.3.3.6). Catalysed by acyl-CoA oxidase: DWV08_09235.
- (S)-3-Hydroxybutanoyl-CoA <=> Acetoacetyl-CoA. (S)-3-Hydroxybutanoyl-CoA + NADP+ <=> Acetoacetyl-CoA + NADPH + H+ (R01976, EC 1.1.1.157). Catalysed by 3-hydroxybutyryl-CoA dehydrogenase: DWV08_14450.
- 2-Oxoglutarate => Succinyl-CoA. 2-Oxoglutarate + CoA + NAD+ <=> Succinyl-CoA + CO2 + NADH + H+ (R08549, EC 1.2.1.105). Catalysed by dihydrolipoyl dehydrogenase: lpdA; multifunctional 2-oxoglutarate metabolism enzyme: DWV08_07150.
- alpha-D-Glucose 6-phosphate <=> beta-D-Fructose 6-phosphate (R02740, EC 5.3.1.9). Catalysed by glucose-6-phosphate isomerase: DWV08_02795.
- L-Serine => Ammonia + Pyruvate. L-Serine <=> Pyruvate + Ammonia (R00220, EC 4.3.1.17, 4.3.1.19). Catalysed by L-serine dehydratase: DWV08_03560; threonine dehydratase: DWV08_01880.
- Formate => CO2. Formate + NAD+ <=> H+ + CO2 + NADH (R00519, EC 1.17.1.9). Catalysed by formate dehydrogenase major subunit: DWV08_02055, DWV08_02060; formate dehydrogenase iron-sulfur subunit: DWV08_02065.
- D-Gluconic acid => 6-Phospho-D-gluconate. ATP + D-Gluconic acid <=> ADP + 6-Phospho-D-gluconate (R01737, EC 2.7.1.12). Catalysed by gluconokinase: DWV08_13330.
- Formaldehyde => Formate. Formaldehyde + NAD+ + H2O <=> Formate + NADH + H+ (R00604, EC 1.2.1.46). Catalysed by glutathione-independent formaldehyde dehydrogenase: fdhA (DWV08_13815).
- Formamide => Formate + Ammonia. Formamide + H2O <=> Formate + Ammonia (R00524, EC 3.5.1.49). Catalysed by formamidase: DWV08_03305.
- D-Glucono-1,5-lactone => D-Gluconic acid. D-Glucono-1,5-lactone + H2O <=> D-Gluconic acid (R01519, EC 3.1.1.17). Catalysed by gluconolactonase: DWV08_16510.

Modules complete in this genome:
- Serine biosynthesis, glycerate-3P => serine (M00020)
- Cysteine biosynthesis, serine => cysteine (M00021)
- Citrate cycle, first carbon oxidation, oxaloacetate => 2-oxoglutarate (M00010)
- Citrate cycle, second carbon oxidation, 2-oxoglutarate => oxaloacetate (M00011)
- Glycolysis, core module involving three-carbon compounds (M00002)
- Pentose phosphate pathway (Pentose phosphate cycle) (M00004)
- PRPP biosynthesis, ribose-5P => PRPP (M00005)
- Pentose phosphate pathway, oxidative phase, glucose-6P => ribulose-5P (M00006)
- Glycolysis (Embden-Meyerhof pathway), glucose => pyruvate (M00001)
- Pentose phosphate pathway, non-oxidative phase, fructose-6P => ribose-5P (M00007)
- Citrate cycle (TCA cycle, Krebs cycle) (M00009)
- Glycine cleavage system (M00621)
- Phosphate acetyltransferase-acetate kinase pathway, acetyl-CoA => acetate (M00579)
- Pyruvate oxidation, pyruvate => acetyl-CoA (M00307)
- Methylcitrate cycle (M00982)
